Purine catabolism in [Ruminococcus] lactaris ATCC 29176
Subsystem of Ruminococcus lactaris ATCC 29176 (cgj-tang/MAMBO_MCMC_run), a genome-scale metabolic model of [Ruminococcus] lactaris ATCC 29176. It holds 4 reactions and 1 gene.
The model file names no subsystems; reactions are grouped by the subsystem or pathway that their identifiers have in BiGG, VMH, KEGG or MetaCyc, so a group may be only a fragment of its pathway.

1. 5aizc decarboxylase, EC 4.1.1.21
   5-amino-1-(5-phospho-D-ribosyl)imidazole-4-carboxylate + H+ => 5-amino-1-(5-phospho-D-ribosyl)imidazole + CO2  (cytosol)
   Genes: 0000000.0.peg.875 [g14]

2. R06605 (unclear reaction, KEGG)
   5-Hydroxy-2-oxo-4-ureido-2,5-dihydro-1H-imidazole-5-carboxylate + H+ => (R)-Allantoin + CO2  (cytosol)

3. 2-oxo-4-hydroxy-4-carboxy-5-ureidoimidazoline decarboxylase, EC 4.1.1.97
   5-Hydroxy-2-oxo-4-ureido-2,5-dihydro-1H-imidazole-5-carboxylate + H+ => Allantoin + CO2  (cytosol)

4. RE3352, EC 1.1.1.184
   5-Hydroxyisourate + H2O <=> Allantoin + CO2  (cytosol)